One subsystem of AGORA2 Streptococcus mutans TCI 75, a genome-scale metabolic model of Streptococcus mutans TCI 75, version 2.01: 5 reactions and 9 genes.

1. Aminobutyraldehyde Dehydrogenase, EC 1.2.1.-, 1.2.1.19, 1.2.1.3
   4-Aminobutanal + H2O + NAD+ -> 4-Aminobutanoate + 2 H+ + NADH  (cytosol)
   Genes: I6L88_RS04405 [WP_002263802.1] or K5A_RS0104400

2. beta-Alanyl-CoA cmmonia-lyase
   beta-Alanyl-CoA <-> H+ + Ammonium + acryloyl-CoA(4-)  (cytosol)
   Genes: K5A_RS0101460 or WP_002262512.1

3. beta-Alanyl-N(pai)-methyl-L-histidine hydrolase
   Anserine + H2O <-> 3-Methylhistidine + beta-alanine  (cytosol)
   Genes: K5A_RS0107085

4. N-(D-1-carboxyethyl)-beta-alanine:NAD+ oxidoreductase(beta-alanine-forming)
   beta-Alanopine + H2O + NAD+ <-> beta-alanine + H+ + NADH + Pyruvate  (cytosol)
   Genes: K5A_RS0104215 or WP_002271091.1

5. N-Acetyl-beta-alanine amidohydrolase
   H2O + N-Acetyl-beta-alanine <-> Acetate + beta-alanine  (cytosol)
   Genes: K5A_RS0101940 or WP_019312492.1

Genes: I6L88_RS04405, K5A_RS0104400, K5A_RS0101460, WP_002262512.1, K5A_RS0107085, K5A_RS0104215, WP_002271091.1, K5A_RS0101940, WP_019312492.1

Subsystem: Beta-alanine metabolism